Recon3D_Harvey_Used_in_Script_120502 (opencobra/COBRA.papers): Butanoate metabolism
Organism: Homo sapiens
3 reactions and 9 genes.

1. Acyl Coenzyme A Dehydrogenase (Butanoyl Coenzyme A), Mitochondrial (ACOAD1fm), EC 1.3.3.6, 1.3.8.1, 1.3.8.7
   FAD + Butanoyl-CoA -> Crotonoyl-CoA + FADH2  (mitochondrion)
   Genes: ACAD10 or ACADSB or ACADS or ACADM or ACAD11 or ACAD8 or ACAD9

2. 3-Hydroxybutyryl Coenzyme A Dehydratase, Mitochondrial (3HBCDm), EC 4.2.1.55
   H2O + Crotonoyl-CoA <-> 3hbcoa_R  (mitochondrion)
   Genes: ECHDC2

3. (R)-3-Hydroxybutanoate:NAD+ Oxidoreductase (BDHm), EC 1.1.1.30
   NAD+ + (R)-3-Hydroxybutanoate <-> H+ + NADH + Acetoacetate  (mitochondrion)
   Genes: BDH1 or BDH1 or BDH1

Genes: ECHDC2, ACAD10, ACADSB, ACADS, ACADM, ACAD11, ACAD8, ACAD9, BDH1